Metabolism of xenobiotics by cytochrome P450 in Oxalobacter formigenes
Subsystem of 847.8 (emmamglass/ProbioticsAndWomensHealth), a genome-scale metabolic model of Oxalobacter formigenes. It holds 20 reactions and 9 genes.
The model file names no subsystems; reactions are grouped by the subsystem or pathway that their identifiers have in BiGG, VMH, KEGG or MetaCyc, so a group may be only a fragment of its pathway.
Identifiers like cthe:Chro_0852 are KEGG genes, often of other species, which seem to stand in for this genome's matching genes.

1. glutathione-S-transferase (rxn16246_c), EC 2.5.1.18
   2,3-Epoxyaflatoxin B1 + GSH ⇌ Aflatoxin B1exo-8,9-epoxide-GSH  (cytosol)
   Genes: cthe:Chro_0852 or ofo:BRW83_0554 or abs:AZOBR_p1130155 or ofo:BRW83_0602

2. 1,1-Dichloroethylene-Epoxide:Glutathione S-(Chloroepoxyethyl)Transferase [2-(S-Glutathionyl)Acetyl-Chloride-Forming] (rxn04895_c), EC 2.5.1.18
   2,2-Dichlorooxirane + GSH ⇌ 2-(S-Glutathionyl)acetyl chloride + Cl- + H+  (cytosol)
   Genes: cthe:Chro_0852 or ofo:BRW83_0554 or abs:AZOBR_p1130155 or ofo:BRW83_0602

3. Trichloroethene:Glutathione S-(1,2-Dichlorovinyl)Transferase (rxn04903_c), EC 2.5.1.18
   TCE + GSH ⇌ DCVG + H+ + Cl-  (cytosol)
   Genes: cthe:Chro_0852 or ofo:BRW83_0554 or abs:AZOBR_p1130155 or ofo:BRW83_0602

4. 2-(S-Glutathionyl)Acetyl-Chloride:Glutathione 2-(S-Glutathionyl)Acetyltransferase (rxn07181_c), EC 2.5.1.18
   GSH + 2-(S-Glutathionyl)acetyl chloride ⇌ 2-(S-Glutathionyl)acetyl glutathione + H+ + Cl-  (cytosol)
   Genes: cthe:Chro_0852 or ofo:BRW83_0554 or abs:AZOBR_p1130155 or ofo:BRW83_0602

5. Chloroacetyl-Chloride:Glutathione S-Chloroacetyltransferase (rxn04896_c), EC 2.5.1.18
   Chloroacetyl chloride + GSH ⇌ S-(2-Chloroacetyl)glutathione + H+ + Cl-  (cytosol)
   Genes: cthe:Chro_0852 or ofo:BRW83_0554 or abs:AZOBR_p1130155 or ofo:BRW83_0602

6. 1-Nitro-5-Hydroxy-6-Glutathionyl-5,6-Dihydronaphthalene Glutathione-Lyase (Epoxide-Forming) (rxn04832_c), EC 2.5.1.18
   1-Nitronaphthalene-5,6-oxide + GSH ⇌ 1-Nitro-5-hydroxy-6-glutathionyl-5,6-dihydronaphthalene  (cytosol)
   Genes: cthe:Chro_0852 or ofo:BRW83_0554 or abs:AZOBR_p1130155 or ofo:BRW83_0602

7. 1-Nitro-7-Hydroxy-8-Glutathionyl-7,8-Dihydronaphthalene Glutathione-Lyase (Epoxide-Forming) (rxn04830_c), EC 2.5.1.18
   1-Nitronaphthalene-7,8-oxide + GSH ⇌ 1-Nitro-7-hydroxy-8-glutathionyl-7,8-dihydronaphthalene  (cytosol)
   Genes: cthe:Chro_0852 or ofo:BRW83_0554 or abs:AZOBR_p1130155 or ofo:BRW83_0602

8. 2,3-Dihydro-2-S-Glutathionyl-3-Hydroxy Bromobenzene Glutathione-Lyase (Epoxide-Forming) (rxn04873_c), EC 2.5.1.18
   Bromobenzene-2,3-oxide + GSH ⇌ 2,3-Dihydro-2-S-glutathionyl-3-hydroxy bromobenzene  (cytosol)
   Genes: cthe:Chro_0852 or ofo:BRW83_0554 or abs:AZOBR_p1130155 or ofo:BRW83_0602

9. 7,8-dihydro-7-hydroxy-8-S-glutathionyl-benzo[a]pyrene hydrolase (rxn15652_c), EC 2.5.1.18
   Benzo[a]pyrene-cis-7,8-dihydrodiol + GSH ⇌ 7,8-Dihydro-7-hydroxy-8-S-glutathionyl-benzo[a]pyrene + H2O  (cytosol)
   Genes: cthe:Chro_0852 or ofo:BRW83_0554 or abs:AZOBR_p1130155 or ofo:BRW83_0602

10. (1S)-Hydroxy-(2S)-Glutathionyl-1,2-Dihydronaphthalene Glutathione-Lyase (Epoxide-Forming) (rxn04811_c), EC 2.5.1.18
   (1S,2R)-Naphthalene epoxide + GSH ⇌ (1S)-Hydroxy-(2S)-glutathionyl-1,2-dihydronaphthalene  (cytosol)
   Genes: cthe:Chro_0852 or ofo:BRW83_0554 or abs:AZOBR_p1130155 or ofo:BRW83_0602

11. S-(2,2-Dichloro-1-Hydroxy)Ethyl-Glutathione 2,2-Dichloroacetaldehyde-Lyase (Glutathione-Forming) (rxn04894_c), EC 2.5.1.18
   2,2-Dichloroacetaldehyde + GSH ⇌ S-(2,2-Dichloro-1-hydroxy)ethyl glutathione  (cytosol)
   Genes: cthe:Chro_0852 or ofo:BRW83_0554 or abs:AZOBR_p1130155 or ofo:BRW83_0602

12. 4,5-Dihydro-4-Hydroxy-5-S-Glutathionyl-Benzo[A]Pyrene Glutathione-Lyase (Epoxide-Forming) (rxn04886_c), EC 2.5.1.18
   Benzo[a]pyrene-4,5-oxide + GSH ⇌ 4,5-Dihydro-4-hydroxy-5-S-glutathionyl-benzo[a]pyrene  (cytosol)
   Genes: cthe:Chro_0852 or ofo:BRW83_0554 or abs:AZOBR_p1130155 or ofo:BRW83_0602

13. 2-Bromoacetaldehyde:Glutathione S-(Formylmethyl)Transferase (rxn31883_c), EC 2.5.1.18
   2-Bromoacetaldehyde + GSH ⇌ HBr + S-(Formylmethyl)glutathione + H+  (cytosol)
   Genes: cthe:Chro_0852 or ofo:BRW83_0554 or abs:AZOBR_p1130155 or ofo:BRW83_0602

14. 1,2-Dibromoethane:Glutathione Ethylenetransferase (rxn32152_c), EC 2.5.1.18
   1,2-Dibromoethane + GSH ⇌ Glutathione episulfonium ion + H+ + 2 HBr  (cytosol)
   Genes: cthe:Chro_0852 or ofo:BRW83_0554 or abs:AZOBR_p1130155 or ofo:BRW83_0602

15. (1R)-Glutathionyl-(2R)-Hydroxy-1,2-Dihydronaphthalene Glutathione-Lyase (Epoxide-Forming) (rxn04810_c), EC 2.5.1.18
   GSH + (1S,2R)-Naphthalene epoxide ⇌ (1R)-Glutathionyl-(2R)-hydroxy-1,2-dihydronaphthalene  (cytosol)
   Genes: cthe:Chro_0852 or ofo:BRW83_0554 or abs:AZOBR_p1130155 or ofo:BRW83_0602

16. 3,4-Dihydro-3-Hydroxy-4-S-Glutathionyl Bromobenzene Glutathione-Lyase (Epoxide-Forming) (rxn04872_c), EC 2.5.1.18
   Bromobenzene-3,4-oxide + GSH ⇌ 3,4-Dihydro-3-hydroxy-4-S-glutathionyl bromobenzene  (cytosol)
   Genes: cthe:Chro_0852 or ofo:BRW83_0554 or abs:AZOBR_p1130155 or ofo:BRW83_0602

17. 1-Nitro-5-Glutathionyl-6-Hydroxy-5,6-Dihydronaphthalene Glutathione-Lyase (Epoxide-Forming) (rxn04833_c), EC 2.5.1.18
   GSH + 1-Nitronaphthalene-5,6-oxide ⇌ 1-Nitro-5-glutathionyl-6-hydroxy-5,6-dihydronaphthalene  (cytosol)
   Genes: cthe:Chro_0852 or ofo:BRW83_0554 or abs:AZOBR_p1130155 or ofo:BRW83_0602

18. (1R)-Hydroxy-(2R)-Glutathionyl-1,2-Dihydronaphthalene Glutathione-Lyase (Epoxide-Forming) (rxn04809_c), EC 2.5.1.18
   (1R,2S)-Naphthalene epoxide + GSH ⇌ (1R)-Hydroxy-(2R)-glutathionyl-1,2-dihydronaphthalene  (cytosol)
   Genes: cthe:Chro_0852 or ofo:BRW83_0554 or abs:AZOBR_p1130155 or ofo:BRW83_0602

19. 1-Nitro-7-Glutathionyl-8-Hydroxy-7,8-Dihydronaphthalene Glutathione-Lyase (Epoxide-Forming) (rxn04831_c), EC 2.5.1.18
   GSH + 1-Nitronaphthalene-7,8-oxide ⇌ 1-Nitro-7-glutathionyl-8-hydroxy-7,8-dihydronaphthalene  (cytosol)
   Genes: cthe:Chro_0852 or ofo:BRW83_0554 or abs:AZOBR_p1130155 or ofo:BRW83_0602

20. Trichloroethanol:NAD+ oxidoreductase (rxn32682_c), EC 1.1.1.1
   Chloral hydrate + NADH + H+ ⇌ Trichloroethanol + H2O + NAD  (cytosol)
   Genes: snz:DC008_30700 or bxe:Bxe_B2357 or sli:Slin_4200 or bpw:WESB_2104 or ofo:BRW83_0791

Genes: cthe:Chro_0852, ofo:BRW83_0554, abs:AZOBR_p1130155, ofo:BRW83_0602, snz:DC008_30700, bxe:Bxe_B2357, sli:Slin_4200, bpw:WESB_2104, ofo:BRW83_0791